Nitrogen metabolism in an organism or community that the file does not name
Subsystem of E. coli iJR904 (bioasp/meneco-pp), a genome-scale metabolic model of an organism or community that the file does not name. It holds 13 reactions.
The model file names no subsystems; reactions are grouped by the subsystem or pathway that their identifiers have in BiGG, VMH, KEGG or MetaCyc, so a group may be only a fragment of its pathway.

reaction | equation | compartment | EC | gene rule | PMID
4-(2-Aminoethyl)-1,2-benzenediol:oxygen oxidoreductase(deaminating)(flavin-containing) | Dopamine + H2O + O2 -> Hydrogen peroxide + 3,4-Dihydroxyphenylacetaldehyde + Ammonium | periplasm | 1.4.3.21, 1.4.3.4, 1.4.9.2 | - | -
Carbamate kinase | ATP C10H12N5O13P3 + CO2 + Ammonium <-> ADP C10H12N5O10P2 + 2 H+ + Carbamoyl phosphate | cytosol | 2.7.2.2 | - | -
Cyanate aminohydrolase | Cyanate + 3 H+ + Bicarbonate -> 2 CO2 + Ammonium | cytosol | 4.2.1.104 | - | -
NADH:flavorubredoxin oxidoreductase | H+ + Nicotinamide adenine dinucleotide - reduced + 2 Nitric oxide -> H2O + Nicotinamide adenine dinucleotide + Nitrous oxide | cytosol | 1.7.1.14 | - | -
Nitrate reductase (Ubiquinol-8) | Nitrate [periplasm] + Ubiquinol-8 [cytosol] -> Nitrite [periplasm] + Ubiquinone-8 [cytosol] + H2O [periplasm] | several | - | - | -
Nitrite Reductase (Ubiquinole-8, periplasm) | 2 H+ [periplasm] + Nitrite [periplasm] + 3 Ubiquinol-8 [cytosol] -> Ammonium [periplasm] + 3 Ubiquinone-8 [cytosol] + 2 H2O [periplasm] | several | - | - | -
Nitrite Reductase (Menaquinole-8, periplasm) | 2 H+ [periplasm] + 3 Menaquinol 8 [cytosol] + Nitrite [periplasm] -> 3 Menaquinone 8 [cytosol] + Ammonium [periplasm] + 2 H2O [periplasm] | several | - | - | -
Nitrate reductase (Menaquinol-8) (periplasm) | Menaquinol 8 [cytosol] + Nitrate [periplasm] -> Menaquinone 8 [cytosol] + Nitrite [periplasm] + H2O [periplasm] | several | 1.7.99.4 | - | -
Nitric oxide dioxygenase | Nicotinamide adenine dinucleotide - reduced + 2 Nitric oxide + 2 O2 -> H+ + 2 Nitrate + Nicotinamide adenine dinucleotide | cytosol | 1.14.12.17 | - | -
Oxamate transcarbamoylase | Oxalureate + Phosphate -> Carbamoyl phosphate + Oxamate | cytosol | 2.1.3.5 | - | -
Phenethylamine oxidase | H2O + O2 + Phenethylamine -> Phenylacetaldehyde + Hydrogen peroxide + Ammonium | periplasm | 1.4.3.21, 1.4.3.22, 1.4.3.4 | - | -
Tyramine:oxygen oxidoreductase(deaminating)(flavin-containing) (periplasm) | H2O + O2 + Tyramine -> 4-Hydroxyphenylacetaldehyde + Hydrogen peroxide + Ammonium | periplasm | 1.4.3.21, 1.4.3.22, 1.4.3.4 | - | -
Ureidoglycolate hydrolase | H2O + 2 H+ + (-)-Ureidoglycolate -> CO2 + 2 Ammonium + Glyoxylate | cytosol | 3.5.1.116, 3.5.3.19 | - | -